BF_RA_Cellulose (itsamit/BovineGut): Amino sugar and nucleotide sugar metabolism
Organism: an organism or community that the file does not name
32 reactions and 45 genes.
The model file names no subsystems; reactions are grouped by the subsystem or pathway that their identifiers have in BiGG, VMH, KEGG or MetaCyc, so a group may be only a fragment of its pathway.

reaction | equation | compartment | EC | gene rule | PMID
rxn07476_c0ra: UDP 4 deoxy 4 formamido L arabinose undecaprenyl phosphate 4 deoxy 4 formamido L arabinosyltransferase | UDP-L-Ara4FN + H+ + Undecaprenylphosphate <-> Undecaprenyl phosphate alpha-L-Ara4FN + UDP | c0ra | 2.4.2.-, 2.7.8.30 | fig|6666666.1104744.peg.2850 | -
rxn01484_c0ra: N-Acetyl-D-glucosamine-6-phosphate amidohydrolase | N-Acetyl-D-glucosamine 6-phosphate + H2O <-> Acetate + D-Glucosamine phosphate | c0ra | 3.5.1.25 | fig|6666666.1104744.peg.2795 | -
rxn01485_c0ra: D-Glucosamine 1-phosphate 1,6-phosphomutase | D-Glucosamine1-phosphate <-> D-Glucosamine phosphate | c0ra | 5.4.2.10 | fig|6666666.1104744.peg.2762 | -
rxn00215_c0ra: UDP glucose 4 6 hydro lyase UDP 4 dehydro 6 deoxy D glucose forming | UDP-glucose <-> UDP-4-oxo-6-deoxy-D-glucose + H2O | c0ra | 4.2.1.76 | fig|6666666.1104744.peg.208 | -
rxn02285_c0ra: UDP-N-acetylmuramate:NADP+ oxidoreductase | UDP-MurNAc + NADP <-> UDP-N-acetylglucosamine enolpyruvate + NADPH + H+ | c0ra | 1.1.1.158, 1.3.1.98 | fig|6666666.1104744.peg.1079 | -
rxn00461_c0ra: Phosphoenolpyruvate UDP N acetyl D glucosamine 1 carboxyvinyl transferase | UDP-N-acetylglucosamine + Phosphoenolpyruvate <-> Phosphate + UDP-N-acetylglucosamine enolpyruvate | c0ra | 2.5.1.7 | fig|6666666.1104744.peg.2774 or fig|6666666.1104744.peg.3304 | -
rxn00016_c0ra: chitobiose N acetylglucosaminohydrolase | Chitobiose + H2O -> 2 N-Acetyl-D-glucosamine | c0ra | 3.2.1.52 | fig|6666666.1104744.peg.2241 or fig|6666666.1104744.peg.3989 | -
rxn00897_c0ra: N acetyl D glucosamine 2 epimerase | N-Acetyl-D-glucosamine <-> N-Acetyl-D-mannosamine | c0ra | 2.7.1.59, 5.1.3.8 | fig|6666666.1104744.peg.23 | -
rxn03638_c0ra: Acetyl-CoA:D-glucosamine-1-phosphate N-acetyltransferase | D-Glucosamine1-phosphate + Acetyl-CoA -> N-Acetyl-D-glucosamine1-phosphate + CoA + H+ | c0ra | 2.3.1.157 | (fig|6666666.1104744.peg.625) and (fig|6666666.1104744.peg.4108 or fig|6666666.1104744.peg.3912 or fig|6666666.1104744.peg.625) | -
rxn00293_c0ra: UTP:N-acetyl-alpha-D-glucosamine-1-phosphate uridylyltransferase | UTP + N-Acetyl-D-glucosamine1-phosphate <-> PPi + UDP-N-acetylglucosamine | c0ra | 2.7.7.23 | ((fig|6666666.1104744.peg.625) and (fig|6666666.1104744.peg.4108 or fig|6666666.1104744.peg.625 or fig|6666666.1104744.peg.3912)) or fig|6666666.1104744.peg.270 | -
rxn00295_c0ra: UDP-N-acetyl-D-glucosamine 4-epimerase | UDP-N-acetylglucosamine <-> UDP-N-acetyl-D-galactosamine | c0ra | 5.1.3.2, 5.1.3.7 | fig|6666666.1104744.peg.3893 or fig|6666666.1104744.peg.1367 or fig|6666666.1104744.peg.4176 or fig|6666666.1104744.peg.334 | -
rxn00297_c0ra: UDP-N-acetyl-D-glucosamine 2-epimerase | UDP-N-acetylglucosamine -> UDP-N-acetyl-D-mannosamine | c0ra | 5.1.3.14 | unknown gene | -
rxn01455_c0ra: ATP:D-galacturonate 1-phosphotransferase | ATP + D-Galacturonate <-> D-Galacturonate 1-phosphate + ADP + H+ | c0ra | 2.7.1.44 | fig|6666666.1104744.peg.1021 | -
rxn14342_c0ra: UDP-N-acetyl-D-glucosaminuronate 4-epimerase | UDP-N-acetyl-D-glucosaminouronate <-> UDP-N-acetyl-D-galactosaminuronic acid | c0ra | 5.1.3.- | fig|6666666.1104744.peg.440 | -
rxn01287_c0bf: ATP:L-arabinose 1-phosphotransferase | L-Arabinose + ATP <-> beta-L-Arabinose 1-phosphate + ADP + H+ | c0bf | 2.7.1.46 | fig|6666666.1032887.peg.516 | -
rxn02975_c0bf: CDP-3,6-dideoxy-D-glucose 2-epimerase | CDPparatose <-> CDPtyvelose | c0bf | 5.1.3.10 | fig|6666666.1032887.peg.1880 | -
rxn01484_c0bf: N-Acetyl-D-glucosamine-6-phosphate amidohydrolase | N-Acetyl-D-glucosamine 6-phosphate + H2O <-> Acetate + D-Glucosamine phosphate | c0bf | 3.5.1.25 | fig|6666666.1032887.peg.859 | -
rxn01485_c0bf: D-Glucosamine 1-phosphate 1,6-phosphomutase | D-Glucosamine1-phosphate <-> D-Glucosamine phosphate | c0bf | 5.4.2.10 | fig|6666666.1032887.peg.3948 or fig|6666666.1032887.peg.4065 | -
rxn00215_c0bf: UDP glucose 4 6 hydro lyase UDP 4 dehydro 6 deoxy D glucose forming | UDP-glucose <-> UDP-4-oxo-6-deoxy-D-glucose + H2O | c0bf | 4.2.1.76 | fig|6666666.1032887.peg.1768 | -
rxn02285_c0bf: UDP-N-acetylmuramate:NADP+ oxidoreductase | UDP-MurNAc + NADP <-> UDP-N-acetylglucosamine enolpyruvate + NADPH + H+ | c0bf | 1.1.1.158, 1.3.1.98 | fig|6666666.1032887.peg.3244 | -
rxn00461_c0bf: Phosphoenolpyruvate UDP N acetyl D glucosamine 1 carboxyvinyl transferase | UDP-N-acetylglucosamine + Phosphoenolpyruvate <-> Phosphate + UDP-N-acetylglucosamine enolpyruvate | c0bf | 2.5.1.7 | fig|6666666.1032887.peg.1921 | -
rxn00016_c0bf: chitobiose N acetylglucosaminohydrolase | Chitobiose + H2O -> 2 N-Acetyl-D-glucosamine | c0bf | 3.2.1.52 | fig|6666666.1032887.peg.2498 | -
rxn00897_c0bf: N acetyl D glucosamine 2 epimerase | N-Acetyl-D-glucosamine <-> N-Acetyl-D-mannosamine | c0bf | 2.7.1.59, 5.1.3.8 | fig|6666666.1032887.peg.3023 | -
rxn01316_c0bf: phosphoenolpyruvate N acetyl D mannosamine C 1 carboxyvinyltransferase phosphate hydrolysing 2 carboxy 2 oxoethyl forming | H2O + Phosphoenolpyruvate + N-Acetyl-D-mannosamine -> Phosphate + Neu5Ac | c0bf | 2.5.1.56, 4.1.3.19 | fig|6666666.1032887.peg.1355 | -
rxn00827_c0bf: CTP N acetylneuraminate cytidylyltransferase | Neu5Ac + CTP -> PPi + H+ + CMP-N-acetylneuraminate | c0bf | 2.7.7.43 | fig|6666666.1032887.peg.1844 or fig|6666666.1032887.peg.3241 | -
rxn03638_c0bf: Acetyl-CoA:D-glucosamine-1-phosphate N-acetyltransferase | D-Glucosamine1-phosphate + Acetyl-CoA -> N-Acetyl-D-glucosamine1-phosphate + CoA + H+ | c0bf | 2.3.1.157 | unknown gene and (fig|6666666.1032887.peg.15) | -
rxn00293_c0bf: UTP:N-acetyl-alpha-D-glucosamine-1-phosphate uridylyltransferase | UTP + N-Acetyl-D-glucosamine1-phosphate <-> PPi + UDP-N-acetylglucosamine | c0bf | 2.7.7.23 | ((fig|6666666.1032887.peg.15) and unknown gene) or fig|6666666.1032887.peg.3284 or fig|6666666.1032887.peg.1408 or fig|6666666.1032887.peg.62 or fig|6666666.1032887.peg.1407 | -
rxn00292_c0bf: UDP-N-acetyl-D-glucosamine 2-epimerase | H2O + UDP-N-acetylglucosamine -> N-Acetyl-D-mannosamine + UDP | c0bf | 3.2.1.183, 5.1.3.14 | fig|6666666.1032887.peg.1880 | -
rxn00295_c0bf: UDP-N-acetyl-D-glucosamine 4-epimerase | UDP-N-acetylglucosamine <-> UDP-N-acetyl-D-galactosamine | c0bf | 5.1.3.2, 5.1.3.7 | fig|6666666.1032887.peg.1353 or fig|6666666.1032887.peg.1370 or fig|6666666.1032887.peg.3285 or fig|6666666.1032887.peg.2795 or fig|6666666.1032887.peg.1852 | -
rxn00297_c0bf: UDP-N-acetyl-D-glucosamine 2-epimerase | UDP-N-acetylglucosamine <-> UDP-N-acetyl-D-mannosamine | c0bf | 5.1.3.14 | fig|6666666.1032887.peg.1880 | -
rxn01455_c0bf: ATP:D-galacturonate 1-phosphotransferase | ATP + D-Galacturonate <-> D-Galacturonate 1-phosphate + ADP + H+ | c0bf | 2.7.1.44 | fig|6666666.1032887.peg.3843 | -
rxn14342_c0bf: UDP-N-acetyl-D-glucosaminuronate 4-epimerase | UDP-N-acetyl-D-glucosaminouronate <-> UDP-N-acetyl-D-galactosaminuronic acid | c0bf | 5.1.3.- | fig|6666666.1032887.peg.2914 | -

Genes: fig|6666666.1104744.peg.2850, fig|6666666.1104744.peg.3893, fig|6666666.1104744.peg.1367, fig|6666666.1104744.peg.4176, fig|6666666.1104744.peg.334, fig|6666666.1104744.peg.2795, fig|6666666.1104744.peg.208, fig|6666666.1104744.peg.1079, fig|6666666.1104744.peg.2774, fig|6666666.1104744.peg.3304, fig|6666666.1104744.peg.2241, fig|6666666.1104744.peg.3989, fig|6666666.1104744.peg.625, fig|6666666.1104744.peg.4108, fig|6666666.1104744.peg.3912, fig|6666666.1104744.peg.1021, fig|6666666.1104744.peg.23, fig|6666666.1104744.peg.2762, fig|6666666.1104744.peg.440, fig|6666666.1104744.peg.270, fig|6666666.1032887.peg.1844, fig|6666666.1032887.peg.3241, fig|6666666.1032887.peg.516, fig|6666666.1032887.peg.1880, fig|6666666.1032887.peg.1353, fig|6666666.1032887.peg.1370, fig|6666666.1032887.peg.3285, fig|6666666.1032887.peg.2795, fig|6666666.1032887.peg.1852, fig|6666666.1032887.peg.859, fig|6666666.1032887.peg.1355, fig|6666666.1032887.peg.1768, fig|6666666.1032887.peg.3244, fig|6666666.1032887.peg.1921, fig|6666666.1032887.peg.2498, fig|6666666.1032887.peg.15, fig|6666666.1032887.peg.3843, fig|6666666.1032887.peg.3023, fig|6666666.1032887.peg.3948, fig|6666666.1032887.peg.4065, fig|6666666.1032887.peg.2914, fig|6666666.1032887.peg.3284, fig|6666666.1032887.peg.1408, fig|6666666.1032887.peg.62, fig|6666666.1032887.peg.1407